Biotin metabolism in Paraglaciecola sp. T6c
Subsystem of KBase model GCF_000014225.1, a genome-scale metabolic model of Paraglaciecola sp. T6c. It holds 3 reactions and 3 genes.
The model file names no subsystems; reactions are grouped by the subsystem or pathway that their identifiers have in BiGG, VMH, KEGG or MetaCyc, so a group may be only a fragment of its pathway.

- L-Alanine + H+ + Pimeloyl-CoA -> CoA + CO2 + 8-Amino-7-oxononanoate in the cytosol. 6-Carboxyhexanoyl-CoA:L-alanine C-carboxyhexanoyltransferase (decarboxylating) (EC 2.3.1.47), encoded by PATL_RS13065. KEGG R03210.
- S-Adenosyl-L-methionine + 8-Amino-7-oxononanoate <-> 7-8-Diaminononanoate + S-Adenosyl-4-methylthio-2-oxobutanoate in the cytosol. S-Adenosyl-L-methionine:8-amino-7-oxononanoate aminotransferase (EC 2.6.1.62), encoded by PATL_RS13075. KEGG R03231.
- ATP + CO2 + 7-8-Diaminononanoate -> ADP + Phosphate + 3 H+ + Dethiobiotin in the cytosol. 7,8-Diaminononanoate:carbon-dioxide cyclo-ligase (EC 6.3.3.3), encoded by PATL_RS13055. KEGG R03182.